1496.6003.PATRIC.KEGGprot.bhi (csbl/cdifficile_diet_interactions): Tyrosine metabolism
Organism: an organism or community that the file does not name
5 reactions and 7 genes.
The model file names no subsystems; reactions are grouped by the subsystem or pathway that their identifiers have in BiGG, VMH, KEGG or MetaCyc, so a group may be only a fragment of its pathway.
Identifiers like pdc:CDIF630_03291 are KEGG genes, often of other species, which seem to stand in for this genome's matching genes.

1. 3,4-Dihydroxyphenylglycolaldehyde Reductase, EC 1.1.1.1
   3,4-Dihydroxymandelaldehyde + NADH + H+ ⇌ 3,4-Dihydroxyphenylethyleneglycol + NAD  (cytosol)
   Genes: pdc:CDIF630_03291 or cdf:CD630_03340 or toc:Toce_0214 or pfu:PF0075 or pdc:CDIF630_03250

2. 3-Fumarylpyruvate Fumarylhydrolase, EC 3.7.1.-, 3.7.1.20, 3.7.1.5
   3-Fumarylpyruvate + H2O → Pyruvate + H+ + Fumarate  (cytosol)
   Genes: aqt:FN924_17550 or gej:A0V43_04730

3. Homogentisate:oxygen 1,2-oxidoreductase (decyclizing), EC 1.13.11.5
   O2 + Homogentisate → 4-Maleylacetoacetate + H+  (cytosol)

4. 4-Maleylacetoacetate cis-trans-isomerase, EC 5.2.1.2
   4-Maleylacetoacetate ⇌ Fumarylacetoacetate  (cytosol)

5. 4-Fumarylacetoacetate Fumarylhydrolase, EC 3.7.1.2
   Fumarylacetoacetate + H2O → H+ + Fumarate + Acetoacetate  (cytosol)